Gut microbiome atlas model msp_0878: Ubiquinone and other terpenoid-quinone biosynthesis
Organism: Bifidobacterium gallinarum == saeculare  (metagenomic species pangenome msp_0878)
8 reactions.
The model file names no subsystems; reactions are grouped by the subsystem or pathway that their identifiers have in BiGG, VMH, KEGG or MetaCyc, so a group may be only a fragment of its pathway.

- 2-Oxoglutarate + L-Tyrosine <-> L-Glutamate + p-hydroxyphenylpyruvate in the cytosol. L-Tyrosine:2-oxoglutarate aminotransferase (EC 2.6.1.1, 2.6.1.1, 2.6.1.9, 2.6.1.5, 2.6.1.57, 2.6.1.9), no gene assigned.
- S-Adenosyl-L-methionine + 2-Octaprenyl-6-hydroxyphenol -> S-Adenosyl-homocysteine + H+ + 2-Octaprenyl-6-methoxyphenol in the cytosol. 2-octaprenyl-6-hydroxyphenol methylase (EC 2.1.1.64), no gene assigned.
- S-Adenosyl-L-methionine + 2-Octaprenyl-3-methyl-5-hydroxy-6-methoxy-1,4-benzoquinone <-> S-Adenosyl-homocysteine + Ubiquinone-8 in the cytosol. 3-demethylubiquinone-9 3-o-methyltransferase (EC 2.1.1.64), no gene assigned.
- S-Adenosyl-L-methionine + 3-Polyprenylcatechol <-> S-Adenosyl-homocysteine + 2-Polyprenyl-6-methoxyphenol in the cytosol. S-adenosyl-L-methionine:3-polyprenylcatechol 1-O-methyltransferase (EC 2.1.1.-), no gene assigned.
- S-Adenosyl-L-methionine + 2-Octaprenyl-6-methoxy-1,4-benzoquinone -> S-Adenosyl-homocysteine + H+ + 2-Octaprenyl-3-methyl-6-methoxy-1,4-benzoquinone in the cytosol. rxn03397 (EC 2.1.1.-), no gene assigned.
- 1-4-Dihydroxy-2-naphthoate + Phytyl diphosphate -> CO2 + PPi + H+ + Demethylphylloquinone in the cytosol. rxn04673 (EC 2.5.1.-), no gene assigned.
- S-Adenosyl-L-methionine + Demethylphylloquinone -> S-Adenosyl-homocysteine + H+ + Vitamin K1 in the cytosol. rxn04674 (EC 2.1.1.-), no gene assigned.
- S-Adenosyl-L-methionine + H+ + 2dmmq7 -> S-Adenosyl-homocysteine + mql7 in the cytosol. s-adenosylmethione:2-demethylmenaquinol methyltransferase (EC 2.1.1.-), no gene assigned.